Glycerophospholipid Metabolism in an organism or community that the file does not name
Subsystem of m_model_modified (jdtibochab/coralme-models), a genome-scale metabolic model of an organism or community that the file does not name. It holds 51 reactions and 9 genes.

- 1,2-Diacyl-sn-glycerol (didodecanoyl, n-C12:0) + ATP => ADP + H+ + 1,2-didodecanoyl-sn-glycerol 3-phosphate in the cytosol. diacylglycerol kinase (n-C12:0), encoded by CLJU_c08090.
- CTP + H+ + 1,2-didodecanoyl-sn-glycerol 3-phosphate => CDP-1,2-didodecanoylglycerol + Diphosphate in the cytosol. CDP-diacylglycerol synthetase (n-C12:0) (EC 2.7.7.41), encoded by CLJU_c13170.
- CDP-1,2-didodecanoylglycerol + Glycerol 3-phosphate => CMP + H+ + Phosphatidylglycerophosphate (didodecanoyl, n-C12:0) in the cytosol. Phosphatidylglycerol synthase (n-C12:0) (EC 2.7.8.5), encoded by CLJU_c13270.
- H2O + Phosphatidylglycerophosphate (didodecanoyl, n-C12:0) => Phosphatidylglycerol (didodecanoyl, n-C12:0) + Phosphate in the cytosol. phosphatidylglycerol phosphate phosphatase (n-C14:0) (EC 3.1.3.27), no gene assigned.
- CDP-1,2-didodecanoylglycerol + L-Serine => CMP + H+ + phosphatidylserine (didodecanoyl, n-C12:0) in the cytosol. Phosphatidylserine syntase (n-C12:0) (EC 2.7.8.8), encoded by CLJU_c02910.
- H+ + phosphatidylserine (didodecanoyl, n-C12:0) => CO2 + phosphatidylethanolamine (didodecanoyl, n-C12:0) in the cytosol. Phosphatidylserine decarboxylase (n-C12:0) (EC 4.1.1.65), encoded by CLJU_c00710.
- 1,2-Diacyl-sn-glycerol (ditetradecanoyl, n-C14:0) + ATP => ADP + H+ + 1,2-ditetradecanoyl-sn-glycerol 3-phosphate in the cytosol. diacylglycerol kinase (n-C14:0), encoded by CLJU_c08090.
- CTP + H+ + 1,2-ditetradecanoyl-sn-glycerol 3-phosphate => CDP-1,2-ditetradecanoylglycerol + Diphosphate in the cytosol. CDP-diacylglycerol synthetase (n-C14:0) (EC 2.7.7.41), encoded by CLJU_c13170.
- CDP-1,2-ditetradecanoylglycerol + Glycerol 3-phosphate => CMP + H+ + Phosphatidylglycerophosphate (ditetradecanoyl, n-C14:0) in the cytosol. Phosphatidylglycerol synthase (n-C14:0), encoded by CLJU_c13270.
- H2O + Phosphatidylglycerophosphate (ditetradecanoyl, n-C14:0) => Phosphatidylglycerol (ditetradecanoyl, n-C14:0) + Phosphate in the cytosol. phosphatidylglycerol phosphate phosphatase (n-C14:0), no gene assigned.
- CDP-1,2-ditetradecanoylglycerol + L-Serine => CMP + H+ + phosphatidylserine (ditetradecanoyl, n-C14:0) in the cytosol. Phosphatidylserine syntase (n-C14:0), encoded by CLJU_c02910.
- H+ + phosphatidylserine (ditetradecanoyl, n-C14:0) => CO2 + phosphatidylethanolamine (ditetradecanoyl, n-C14:0) in the cytosol. Phosphatidylserine decarboxylase (n-C14:0), encoded by CLJU_c00710.
- 1,2-Diacyl-sn-glycerol (dihexadecanoyl, n-C16:0) + ATP => ADP + H+ + 1,2-dihexadecanoyl-sn-glycerol 3-phosphate in the cytosol. diacylglycerol kinase (n-C16:0) (EC 2.7.1.107), encoded by CLJU_c08090.
- CTP + H+ + 1,2-dihexadecanoyl-sn-glycerol 3-phosphate => CDP-1,2-dihexadecanoylglycerol + Diphosphate in the cytosol. CDP-diacylglycerol synthetase (n-C16:0) (EC 2.7.7.41), encoded by CLJU_c13170.
- CDP-1,2-dihexadecanoylglycerol + Glycerol 3-phosphate => CMP + H+ + Phosphatidylglycerophosphate (dihexadecanoyl, n-C16:0) in the cytosol. Phosphatidylglycerol synthase (n-C16:0) (EC 2.7.8.5), encoded by CLJU_c13270.
- H2O + Phosphatidylglycerophosphate (dihexadecanoyl, n-C16:0) => Phosphatidylglycerol (dihexadecanoyl, n-C16:0) + Phosphate in the cytosol. phosphatidylglycerol phosphate phosphatase (n-C16:0) (EC 3.1.3.27), no gene assigned.
- CDP-1,2-dihexadecanoylglycerol + L-Serine => CMP + H+ + phosphatidylserine (dihexadecanoyl, n-C16:0) in the cytosol. Phosphatidylserine syntase (n-C16:0) (EC 2.7.8.8), encoded by CLJU_c02910.
- H+ + phosphatidylserine (dihexadecanoyl, n-C16:0) => CO2 + phosphatidylethanolamine (dihexadecanoyl, n-C16:0) in the cytosol. Phosphatidylserine decarboxylase (n-C16:0) (EC 4.1.1.65), encoded by CLJU_c00710.
- 1,2-Diacyl-sn-glycerol (dihexadec-9-enoyl, n-C16:1) + ATP => ADP + H+ + 1,2-dihexadec-9-enoyl-sn-glycerol 3-phosphate in the cytosol. diacylglycerol kinase (n-C16:1), encoded by CLJU_c08090.
- CTP + H+ + 1,2-dihexadec-9-enoyl-sn-glycerol 3-phosphate => CDP-1,2-dihexadec-9-enoylglycerol + Diphosphate in the cytosol. CDP-diacylglycerol synthetase (n-C16:1) (EC 2.7.7.41), encoded by CLJU_c13170.
- CDP-1,2-dihexadec-9-enoylglycerol + Glycerol 3-phosphate => CMP + H+ + Phosphatidylglycerophosphate (dihexadec-9-enoyl, n-C16:1) in the cytosol. Phosphatidylglycerol synthase (n-C16:1) (EC 2.7.8.5), encoded by CLJU_c13270.
- H2O + Phosphatidylglycerophosphate (dihexadec-9-enoyl, n-C16:1) => Phosphatidylglycerol (dihexadec-9-enoyl, n-C16:1) + Phosphate in the cytosol. phosphatidylglycerol phosphate phosphatase (n-C16:1) (EC 3.1.3.27), no gene assigned.
- CDP-1,2-dihexadec-9-enoylglycerol + L-Serine => CMP + H+ + phosphatidylserine (dihexadec-9-enoyl, n-C16:1) in the cytosol. Phosphatidylserine syntase (n-C16:1) (EC 2.7.8.8), encoded by CLJU_c02910.
- H+ + phosphatidylserine (dihexadec-9-enoyl, n-C16:1) => CO2 + phosphatidylethanolamine (dihexadec-9enoyl, n-C16:1) in the cytosol. Phosphatidylserine decarboxylase (n-C16:1) (EC 4.1.1.65), encoded by CLJU_c00710.
- 1,2-Diacyl-sn-glycerol (dioctadecanoyl, n-C18:0) + ATP => ADP + H+ + 1,2-dioctadecanoyl-sn-glycerol 3-phosphate in the cytosol. diacylglycerol kinase (n-C18:0), encoded by CLJU_c08090.
- CTP + H+ + 1,2-dioctadecanoyl-sn-glycerol 3-phosphate => CDP-1,2-dioctadecanoylglycerol + Diphosphate in the cytosol. CDP-diacylglycerol synthetase (n-C18:0) (EC 2.7.7.41), encoded by CLJU_c13170.
- CDP-1,2-dioctadecanoylglycerol + Glycerol 3-phosphate => CMP + H+ + Phosphatidylglycerophosphate (dioctadecanoyl, n-C18:0) in the cytosol. Phosphatidylglycerol synthase (n-C18:0) (EC 2.7.8.5), encoded by CLJU_c13270.
- H2O + Phosphatidylglycerophosphate (dioctadecanoyl, n-C18:0) => Phosphatidylglycerol (dioctadecanoyl, n-C18:0) + Phosphate in the cytosol. phosphatidylglycerol phosphate phosphatase (n-C18:0) (EC 3.1.3.27), no gene assigned.
- CDP-1,2-dioctadecanoylglycerol + L-Serine => CMP + H+ + phosphatidylserine (dioctadecanoyl, n-C18:0) in the cytosol. Phosphatidylserine syntase (n-C18:0) (EC 2.7.8.8), encoded by CLJU_c02910.
- H+ + phosphatidylserine (dioctadecanoyl, n-C18:0) => CO2 + phosphatidylethanolamine (dioctadecanoyl, n-C18:0) in the cytosol. Phosphatidylserine decarboxylase (n-C18:0) (EC 4.1.1.65), encoded by CLJU_c00710.
- 1,2-Diacyl-sn-glycerol (dioctadec-11-enoyl, n-C18:1) + ATP => ADP + H+ + 1,2-dioctadec-11-enoyl-sn-glycerol 3-phosphate in the cytosol. diacylglycerol kinase (n-C18:1), encoded by CLJU_c08090.
- CTP + H+ + 1,2-dioctadec-11-enoyl-sn-glycerol 3-phosphate => CDP-1,2-dioctadec-11-enoylglycerol + Diphosphate in the cytosol. CDP-diacylglycerol synthetase (n-C18:1) (EC 2.7.7.41), encoded by CLJU_c13170.
- CDP-1,2-dioctadec-11-enoylglycerol + Glycerol 3-phosphate => CMP + H+ + Phosphatidylglycerophosphate (dioctadec-11-enoyl, n-C18:1) in the cytosol. Phosphatidylglycerol synthase (n-C18:1) (EC 2.7.8.5), encoded by CLJU_c13270.
- H2O + Phosphatidylglycerophosphate (dioctadec-11-enoyl, n-C18:1) => Phosphatidylglycerol (dioctadec-11-enoyl, n-C18:1) + Phosphate in the cytosol. phosphatidylglycerol phosphate phosphatase (n-C18:1) (EC 3.1.3.27), no gene assigned.
- CDP-1,2-dioctadec-11-enoylglycerol + L-Serine => CMP + H+ + phosphatidylserine (dioctadec-11-enoyl, n-C18:1) in the cytosol. Phosphatidylserine syntase (n-C18:1) (EC 2.7.8.8), encoded by CLJU_c02910.
- H+ + phosphatidylserine (dioctadec-11-enoyl, n-C18:1) => CO2 + phosphatidylethanolamine (dioctadec-11-enoyl, n-C18:1) in the cytosol. Phosphatidylserine decarboxylase (n-C18:1) (EC 4.1.1.65), encoded by CLJU_c00710.
- sn-Glycero-3-phosphocholine + H2O => Choline + Glycerol 3-phosphate + H+ in the cytosol. Glycerophosphodiester phosphodiesterase (Glycerophosphocholine) (EC 3.1.4.2, 3.1.4.46), encoded by CLJU_c21800.
- Dodecanoyl-ACP (n-C12:0ACP) + Glycerol 3-phosphate => 1-dodecanoyl-sn-glycerol 3-phosphate + acyl carrier protein in the cytosol. glycerol-3-phosphate acyltransferase (C12:0) (EC 2.3.1.15), encoded by CLJU_c12810.
- 1-dodecanoyl-sn-glycerol 3-phosphate + Dodecanoyl-ACP (n-C12:0ACP) => acyl carrier protein + 1,2-didodecanoyl-sn-glycerol 3-phosphate in the cytosol. 1-tetradecanoyl-sn-glycerol 3-phosphate O-acyltransferase (n-C12:0) (EC 2.3.1.51), encoded by CLJU_c39280 or CLJU_c06600.
- Glycerol 3-phosphate + Myristoyl-ACP (n-C14:0ACP) => 1-tetradecanoyl-sn-glycerol 3-phosphate + acyl carrier protein in the cytosol. glycerol-3-phosphate acyltransferase (C14:0) (EC 2.3.1.15), encoded by CLJU_c12810.
- 1-tetradecanoyl-sn-glycerol 3-phosphate + Myristoyl-ACP (n-C14:0ACP) => acyl carrier protein + 1,2-ditetradecanoyl-sn-glycerol 3-phosphate in the cytosol. 1-tetradecanoyl-sn-glycerol 3-phosphate O-acyltransferase (n-C14:0) (EC 2.3.1.51), encoded by CLJU_c39280 or CLJU_c06600.
- Glycerol 3-phosphate + Palmitoyl-ACP (n-C16:0ACP) => 1-hexadecanoyl-sn-glycerol 3-phosphate + acyl carrier protein in the cytosol. glycerol-3-phosphate acyltransferase (C16:0) (EC 2.3.1.15), encoded by CLJU_c12810.
- 1-hexadecanoyl-sn-glycerol 3-phosphate + Palmitoyl-ACP (n-C16:0ACP) => acyl carrier protein + 1,2-dihexadecanoyl-sn-glycerol 3-phosphate in the cytosol. 1-hexadecanoyl-sn-glycerol 3-phosphate O-acyltransferase (n-C16:0) (EC 2.3.1.51), encoded by CLJU_c39280 or CLJU_c06600.
- Glycerol 3-phosphate + cis-hexadec-9-enoyl-[acyl-carrier protein] (n-C16:1) => 1-hexadec-9-enoyl-sn-glycerol 3-phosphate + acyl carrier protein in the cytosol. glycerol-3-phosphate acyltransferase (C16:1) (EC 2.3.1.15), encoded by CLJU_c12810.
- 1-hexadec-9-enoyl-sn-glycerol 3-phosphate + cis-hexadec-9-enoyl-[acyl-carrier protein] (n-C16:1) => acyl carrier protein + 1,2-dihexadec-9-enoyl-sn-glycerol 3-phosphate in the cytosol. 1-hexadec-7-enoyl-sn-glycerol 3-phosphate O-acyltransferase (n-C16:1) (EC 2.3.1.51), encoded by CLJU_c06600 or CLJU_c39280.
- Glycerol 3-phosphate + Octadecanoyl-ACP (n-C18:0ACP) => 1-octadecanoyl-sn-glycerol 3-phosphate + acyl carrier protein in the cytosol. glycerol-3-phosphate acyltransferase (C18:0) (EC 2.3.1.15), encoded by CLJU_c12810.
- 1-octadecanoyl-sn-glycerol 3-phosphate + Octadecanoyl-ACP (n-C18:0ACP) => acyl carrier protein + 1,2-dioctadecanoyl-sn-glycerol 3-phosphate in the cytosol. 1-octadecanoyl-sn-glycerol 3-phosphate O-acyltransferase (n-C18:0) (EC 2.3.1.51), encoded by CLJU_c06600 or CLJU_c39280.
- Glycerol 3-phosphate + cis-octadec-11-enoyl-[acyl-carrier protein] (n-C18:1) => 1-octadec-11-enoyl-sn-glycerol 3-phosphate + acyl carrier protein in the cytosol. glycerol-3-phosphate acyltransferase (C18:1) (EC 2.3.1.15), encoded by CLJU_c12810.
- 1-octadec-11-enoyl-sn-glycerol 3-phosphate + cis-octadec-11-enoyl-[acyl-carrier protein] (n-C18:1) => acyl carrier protein + 1,2-dioctadec-11-enoyl-sn-glycerol 3-phosphate in the cytosol. 1-octadec-7-enoyl-sn-glycerol 3-phosphate O-acyltransferase (n-C18:1) (EC 2.3.1.51), encoded by CLJU_c06600 or CLJU_c39280.
- sn-Glycero-3-phosphoethanolamine + H2O => Ethanolamine + Glycerol 3-phosphate + H+ in the cytosol. Glycerophosphodiester phosphodiesterase (Glycerophosphoethanolamine) (EC 3.1.4.2, 3.1.4.46), encoded by CLJU_c21800.
- Glycerophosphoglycerol + H2O => Glycerol 3-phosphate + Glycerol + H+ in the cytosol. Glycerophosphodiester phosphodiesterase (Glycerophosphoglycerol) (EC 3.1.4.46), encoded by CLJU_c21800.

Genes: CLJU_c39280, CLJU_c06600, CLJU_c08090, CLJU_c13170, CLJU_c12810, CLJU_c21800, CLJU_c13270, CLJU_c00710, CLJU_c02910